SRR9220787.asm1 (Gibbons-Lab/2021_microbiome_course_data): Cell Envelope Biosynthesis
Organism: an organism or community that the file does not name
53 reactions and 39 genes.
The model file names no subsystems; reactions are grouped by the subsystem or pathway that their identifiers have in BiGG, VMH, KEGG or MetaCyc, so a group may be only a fragment of its pathway.

1. 3-hydroxyacyl-[acyl-carrier-protein] dehydratase (n-C8:0), EC 2.3.1.-, 2.3.1.85, 2.3.1.86, 4.2.1.58, 4.2.1.59, 4.2.1.61
   (R)-3-Hydroxyoctanoyl-[acyl-carrier protein] → H2O + Trans-Oct-2-enoyl-[acyl-carrier protein]  (cytosol)
   Genes: k141_130_40 or k141_41_81

2. Enoyl-[acyl-carrier-protein] reductase (NADH) (n-C8:0), EC 2.3.1.-
   H+ + NADH + Trans-Oct-2-enoyl-[acyl-carrier protein] → NAD+ + Octanoyl-ACP (n-C8:0ACP)  (cytosol)
   Genes: k141_157_53

3. Fatty-acyl-ACP hydrolase, EC 3.1.2.21
   H2O + Octanoyl-ACP (n-C8:0ACP) → Acyl carrier protein + H+ + Octanoate (n-C8:0)  (cytosol)
   Genes: k141_170_99

4. Acyl-[acyl-carrier-protein] synthetase  (n-C14:1), EC 6.2.1.20
   Acyl carrier protein + ATP + Tetradecenoate (n-C14:1) → AMP + Diphosphate + Cis-tetradec-7-enoyl-[acyl-carrier protein] (n-C14:1)  (cytosol)
   Genes: k141_43_176 or (k141_43_176 and k141_9_59)

5. Fatty-acyl-ACP hydrolase, EC 3.1.2.14
   H2O + Cis-tetradec-7-enoyl-[acyl-carrier protein] (n-C14:1) → Acyl carrier protein + H+ + Tetradecenoate (n-C14:1)  (cytosol)
   Genes: k141_170_99

6. Acyl-[acyl-carrier-protein] synthetase  (n-C16:1)
   Acyl carrier protein + ATP + Hexadecenoate (n-C16:1) → AMP + Cis-hexadec-9-enoyl-[acyl-carrier protein] (n-C16:1) + Diphosphate  (cytosol)
   Genes: k141_43_176 or (k141_43_176 and k141_9_59)

7. Fatty-acyl-ACP hydrolase, EC 3.1.2.14
   H2O + Cis-hexadec-9-enoyl-[acyl-carrier protein] (n-C16:1) → Acyl carrier protein + H+ + Hexadecenoate (n-C16:1)  (cytosol)
   Genes: k141_170_99

8. Acyl-[acyl-carrier-protein] synthetase  (n-C12:0), EC 6.2.1.
   Acyl carrier protein + ATP + Dodecanoate (n-C12:0) → AMP + Dodecanoyl-ACP (n-C12:0ACP) + Diphosphate  (cytosol)
   Genes: k141_43_176 or (k141_43_176 and k141_9_59)

9. Fatty-acyl-ACP hydrolase, EC 3.1.2.21
   Dodecanoyl-ACP (n-C12:0ACP) + H2O → Acyl carrier protein + Dodecanoate (n-C12:0) + H+  (cytosol)
   Genes: k141_170_99

10. Acyl-[acyl-carrier-protein] synthetase  (n-C8:0), EC 6.2.1.
   Acyl carrier protein + ATP + Octanoate (n-C8:0) → AMP + Octanoyl-ACP (n-C8:0ACP) + Diphosphate  (cytosol)
   Genes: k141_43_176 or (k141_43_176 and k141_9_59)

11. Enoyl-[acyl-carrier-protein] reductase (NADPH) (n-C8:0), EC 2.3.1.86
   H+ + NADPH + Trans-Oct-2-enoyl-[acyl-carrier protein] → NADP+ + Octanoyl-ACP (n-C8:0ACP)  (cytosol)
   Genes: k141_157_53

12. D-alanine-D-alanine ligase (reversible), EC 6.3.2.4
   2 D-Alanine + ATP ⇌ ADP + D-Alanyl-D-alanine + H+ + Phosphate  (cytosol)
   Genes: k141_156_12 or k141_46_47

13. UDP-N-acetylmuramoyl-L-alanyl-D-glutamyl-meso-2,6-diaminopimeloyl-D-alanyl-D-alanine synthetase, EC 6.3.2.10
   D-Alanyl-D-alanine + ATP + UDP-N-acetylmuramoyl-L-alanyl-D-gamma-glutamyl-meso-2,6-diaminopimelate → ADP + H+ + Phosphate + UDP-N-acetylmuramoyl-L-alanyl-D-glutamyl-meso-2,6-diaminopimeloyl-D-alanyl-D-alanine  (cytosol)
   Genes: k141_46_53

14. Phospho-N-acetylmuramoyl-pentapeptide-transferase (meso-2,6-diaminopimelate), EC 2.7.8.13
   Undecaprenyl phosphate + UDP-N-acetylmuramoyl-L-alanyl-D-glutamyl-meso-2,6-diaminopimeloyl-D-alanyl-D-alanine → Undecaprenyl-diphospho-N-acetylmuramoyl-L-alanyl-D-glutamyl-meso-2,6-diaminopimeloyl-D-alanyl-D-alanine + UMP  (cytosol)
   Genes: k141_46_52

15. UDP-N-acetylglucosamine-N-acetylmuramyl-(pentapeptide)pyrophosphoryl-undecaprenol N-acetylglucosamine transferase, EC 2.4.1.227
   UDP-N-acetyl-D-glucosamine + Undecaprenyl-diphospho-N-acetylmuramoyl-L-alanyl-D-glutamyl-meso-2,6-diaminopimeloyl-D-alanyl-D-alanine → H+ + Undecaprenyl-diphospho-N-acetylmuramoyl-(N-acetylglucosamine)-L-ala-D-glu-meso-2,6-diaminopimeloyl-D-ala-D-ala + UDP  (cytosol)
   Genes: k141_46_49

16. Ethanolamine ammonia-lyase, EC 4.3.1.7
   Ethanolamine → Acetaldehyde + Ammonium  (cytosol)
   Genes: k141_142_167 or (k141_142_166 and k141_142_167)

17. Fatty-acid-CoA ligase (decanoate transport via vectoral Co-A coupling)
   ATP [cytosol] + CoA [cytosol] + Decanoate (n-C10:0) [periplasm] + H+ [periplasm] → AMP [cytosol] + Decanoyl-CoA (n-C10:0CoA) [cytosol] + H+ [cytosol] + Diphosphate [cytosol]
   Genes: k141_142_11 or k141_163_96 or k141_75_14

18. Fatty-acid-CoA thioesterase (decanoate), EC 3.1.2.2
   Decanoyl-CoA (n-C10:0CoA) + H2O → CoA + Decanoate (n-C10:0) + H+  (cytosol)
   Genes: k141_170_47

19. Fatty-acid-CoA ligase (dodecanoate transport via vectoral Co-A coupling)
   ATP [cytosol] + CoA [cytosol] + Dodecanoate (n-C12:0) [periplasm] + H+ [periplasm] → AMP [cytosol] + Dodecanoyl-CoA (n-C12:0CoA) [cytosol] + H+ [cytosol] + Diphosphate [cytosol]
   Genes: k141_142_11 or k141_163_96 or k141_75_14

20. Fatty-acid-CoA thioesterase (dodecanoate), EC 3.1.2.2
   Dodecanoyl-CoA (n-C12:0CoA) + H2O → CoA + Dodecanoate (n-C12:0) + H+  (cytosol)
   Genes: k141_170_47

21. Fatty-acid-CoA ligase (tetradecanoate transport via vectoral Co-A coupling)
   ATP [cytosol] + CoA [cytosol] + H+ [periplasm] + Tetradecanoate (n-C14:0) [periplasm] → AMP [cytosol] + H+ [cytosol] + Diphosphate [cytosol] + Tetradecanoyl-CoA (n-C14:0CoA) [cytosol]
   Genes: k141_142_11 or k141_163_96 or k141_75_14

22. Fatty-acid-CoA thioesterase (tetradecanoate), EC 3.1.2.2
   H2O + Tetradecanoyl-CoA (n-C14:0CoA) → CoA + H+ + Tetradecanoate (n-C14:0)  (cytosol)
   Genes: k141_170_47

23. Fatty-acid-CoA ligase (tetradecenoate transport via vectoral Co-A coupling)
   ATP [cytosol] + CoA [cytosol] + H+ [periplasm] + Tetradecenoate (n-C14:1) [periplasm] → AMP [cytosol] + H+ [cytosol] + Diphosphate [cytosol] + Tetradecenoyl-CoA (n-C14:1CoA) [cytosol]
   Genes: k141_142_11 or k141_163_96 or k141_75_14

24. Fatty-acid-CoA thioesterase (tetradecenoate)
   H2O + Tetradecenoyl-CoA (n-C14:1CoA) → CoA + H+ + Tetradecenoate (n-C14:1)  (cytosol)
   Genes: k141_170_47

25. Fatty-acid-CoA ligase (hexadecanoate transport via vectoral Co-A coupling)
   ATP [cytosol] + CoA [cytosol] + H+ [periplasm] + Hexadecanoate (n-C16:0) [periplasm] → AMP [cytosol] + H+ [cytosol] + Palmitoyl-CoA (n-C16:0CoA) [cytosol] + Diphosphate [cytosol]
   Genes: k141_142_11 or k141_163_96 or k141_75_14

26. Fatty-acid-CoA thioesterase (hexadecanoate), EC 3.1.2.2, 3.1.2.22
   H2O + Palmitoyl-CoA (n-C16:0CoA) → CoA + H+ + Hexadecanoate (n-C16:0)  (cytosol)
   Genes: k141_170_47

27. Fatty-acid-CoA ligase (hexadecenoate transport via vectoral Co-A coupling)
   ATP [cytosol] + CoA [cytosol] + H+ [periplasm] + Hexadecenoate (n-C16:1) [periplasm] → AMP [cytosol] + H+ [cytosol] + Hexadecenoyl-CoA (n-C16:1CoA) [cytosol] + Diphosphate [cytosol]
   Genes: k141_142_11 or k141_163_96 or k141_75_14

28. Fatty-acid-CoA thioesterase (hexadecenoate)
   H2O + Hexadecenoyl-CoA (n-C16:1CoA) → CoA + H+ + Hexadecenoate (n-C16:1)  (cytosol)
   Genes: k141_170_47

29. Fatty-acid-CoA ligase (octadecanoate transport via vectoral Co-A coupling)
   ATP [cytosol] + CoA [cytosol] + H+ [periplasm] + Octadecanoate (n-C18:0) [periplasm] → AMP [cytosol] + H+ [cytosol] + Diphosphate [cytosol] + Stearoyl-CoA (n-C18:0CoA) [cytosol]
   Genes: k141_142_11 or k141_163_96 or k141_75_14

30. Fatty-acid-CoA thioesterase (octadecanoate), EC 3.1.2.2
   H2O + Stearoyl-CoA (n-C18:0CoA) → CoA + H+ + Octadecanoate (n-C18:0)  (cytosol)
   Genes: k141_170_47

31. Fatty-acid-CoA ligase (octadecenoate transport via vectoral Co-A coupling)
   ATP [cytosol] + CoA [cytosol] + H+ [periplasm] + Octadecenoate (n-C18:1) [periplasm] → AMP [cytosol] + H+ [cytosol] + Octadecenoyl-CoA (n-C18:1CoA) [cytosol] + Diphosphate [cytosol]
   Genes: k141_142_11 or k141_163_96 or k141_75_14

32. Fatty-acid-CoA thioesterase (octadecenoate)
   H2O + Octadecenoyl-CoA (n-C18:1CoA) → CoA + H+ + Octadecenoate (n-C18:1)  (cytosol)
   Genes: k141_170_47

33. Fatty-acid-CoA ligase (hexanoate transport via vectoral Co-A coupling)
   ATP [cytosol] + CoA [cytosol] + H+ [periplasm] + Hexanoate (n-C6:0) [periplasm] → AMP [cytosol] + H+ [cytosol] + Hexanoyl-CoA (n-C6:0CoA) [cytosol] + Diphosphate [cytosol]
   Genes: k141_142_11 or k141_163_96 or k141_75_14

34. Fatty-acid-CoA thioesterase (hexanoate)
   H2O + Hexanoyl-CoA (n-C6:0CoA) → CoA + H+ + Hexanoate (n-C6:0)  (cytosol)
   Genes: k141_170_47

35. Fatty-acid-CoA ligase (octanoate transport via vectoral Co-A coupling)
   ATP [cytosol] + CoA [cytosol] + H+ [periplasm] + Octanoate (n-C8:0) [periplasm] → AMP [cytosol] + H+ [cytosol] + Octanoyl-CoA (n-C8:0CoA) [cytosol] + Diphosphate [cytosol]
   Genes: k141_142_11 or k141_163_96 or k141_75_14

36. Fatty-acid-CoA thioesterase (octanoate)
   H2O + Octanoyl-CoA (n-C8:0CoA) → CoA + H+ + Octanoate (n-C8:0)  (cytosol)
   Genes: k141_170_47

37. Glucosamine-1-phosphate N-acetyltransferase, EC 2.3.1.157, 2.3.1.4
   Acetyl-CoA + D-Glucosamine 1-phosphate → N-Acetyl-D-glucosamine 1-phosphate + CoA + H+  (cytosol)
   Genes: k141_76_69

38. UDP-N-acetylglucosamine diphosphorylase, EC 2.7.7.23
   N-Acetyl-D-glucosamine 1-phosphate + H+ + UTP → Diphosphate + UDP-N-acetyl-D-glucosamine  (cytosol)
   Genes: k141_76_69

39. UDP-N-acetylglucosamine 1-carboxyvinyltransferase, EC 2.5.1.7
   Phosphoenolpyruvate + UDP-N-acetyl-D-glucosamine → Phosphate + UDP-N-acetyl-3-O-(1-carboxyvinyl)-D-glucosamine  (cytosol)
   Genes: k141_86_216

40. UDP-N-acetylenolpyruvoylglucosamine reductase, EC 1.3.1.98
   H+ + NADPH + UDP-N-acetyl-3-O-(1-carboxyvinyl)-D-glucosamine → NADP+ + UDP-N-acetylmuramate  (cytosol)
   Genes: k141_131_1 or k141_86_7

41. UDP-N-acetylmuramoyl-L-alanine synthetase, EC 6.3.2.8
   L-Alanine + ATP + UDP-N-acetylmuramate → ADP + H+ + Phosphate + UDP-N-acetylmuramoyl-L-alanine  (cytosol)
   Genes: k141_26_153 or k141_46_48

42. UDP-N-acetylmuramoyl-L-alanyl-D-glutamate synthetase, EC 6.3.2.9
   ATP + D-Glutamate + UDP-N-acetylmuramoyl-L-alanine → ADP + H+ + Phosphate + UDP-N-acetylmuramoyl-L-alanyl-D-glutamate  (cytosol)
   Genes: k141_46_51

43. UDP-N-acetylmuramoyl-L-alanyl-D-glutamyl-meso-2,6-diaminopimelate synthetase, EC 6.3.2.13
   Meso-2,6-Diaminoheptanedioate + ATP + UDP-N-acetylmuramoyl-L-alanyl-D-glutamate → ADP + H+ + Phosphate + UDP-N-acetylmuramoyl-L-alanyl-D-gamma-glutamyl-meso-2,6-diaminopimelate  (cytosol)
   Genes: k141_46_54

44. UTP-glucose-1-phosphate uridylyltransferase (irreversible), EC 2.7.7.64, 2.7.7.9
   D-Glucose 1-phosphate + H+ + UTP → Diphosphate + UDPglucose  (cytosol)
   Genes: k141_162_38 or k141_169_26

45. Glutamine-fructose-6-phosphate transaminase, EC 2.6.1.16
   D-Fructose 6-phosphate + L-Glutamine → D-Glucosamine 6-phosphate + L-Glutamate  (cytosol)
   Genes: k141_76_68

46. Phosphoglucosamine mutase, EC 5.4.2.10
   D-Glucosamine 1-phosphate ⇌ D-Glucosamine 6-phosphate  (cytosol)
   Genes: k141_86_203

47. Glutamate racemase, EC 5.1.1.3
   D-Glutamate ⇌ L-Glutamate  (cytosol)
   Genes: k141_72_39

48. Myo-inositol 1-phosphatase, EC 3.1.3.25
   H2O + 1D-myo-Inositol 1-phosphate → Myo-Inositol + Phosphate  (cytosol)
   Genes: k141_142_257 or k141_26_170

49. Undecaprenyl-diphosphatase
   H2O + Undecaprenyl diphosphate → H+ + Phosphate + Undecaprenyl phosphate  (cytosol)
   Genes: k141_157_64 or k141_70_134 or k141_86_90

50. Undecaprenyl-diphosphatase (periplasm)
   H2O + Undecaprenyl diphosphate → H+ + Phosphate + Undecaprenyl phosphate  (extracellular space)
   Genes: k141_86_90

51. GDP-mannose mannosyl hydrolase
   GDP-D-mannose + H2O → GDP + H+ + D-Mannose  (cytosol)
   Genes: k141_30_58

52. GDP-mannose phyrophosphatase, EC 3.6.1.-, 3.6.1.21
   GDP-D-mannose + H2O → GMP + 2 H+ + D-Mannose 1-phosphate  (cytosol)
   Genes: k141_142_184

53. Mannose-1-phosphate guanylyltransferase (GDP), EC 2.7.7.22
   GDP + H+ + D-Mannose 1-phosphate → GDP-D-mannose + Phosphate  (cytosol)
   Genes: k141_30_56 or k141_85_24

Genes: k141_130_40, k141_41_81, k141_43_176, k141_9_59, k141_156_12, k141_46_47, k141_157_53, k141_142_167, k141_142_166, k141_170_99, k141_170_47, k141_142_11, k141_163_96, k141_75_14, k141_76_69, k141_162_38, k141_169_26, k141_30_58, k141_142_184, k141_76_68, k141_72_39, k141_30_56, k141_85_24, k141_142_257, k141_26_170, k141_46_52, k141_86_203, k141_46_54, k141_86_216, k141_46_49, k141_46_51, k141_26_153, k141_46_48, k141_131_1, k141_86_7, k141_157_64, k141_70_134, k141_86_90, k141_46_53